One subsystem of Cup4G11_base (Unsaif/metabolic_modelling_advancements), a genome-scale metabolic model of an organism or community that the file does not name: 100 reactions and 84 genes.
The model file names no subsystems; reactions are grouped by the subsystem or pathway that their identifiers have in BiGG, VMH, KEGG or MetaCyc, so a group may be only a fragment of its pathway.

1. 2',3'-cyclic-nucleotide phosphodiesterase (UMP) (periplasm), EC 3.1.4.16
   2',3'-Cyclic UMP + H2O -> 3'-UMP + H+  (periplasm)
   Genes: WP_043344236.1

2. 3'-nucleotidase (UMP) (periplasm), EC 3.1.3.6
   3'-UMP + H2O -> Phosphate + Uridine  (periplasm)
   Genes: WP_043344236.1

3. 2',3'-cyclic-nucleotide phosphodiesterase (CMP) (periplasm), EC 3.1.4.16
   2',3'-Cyclic CMP + H2O -> 3'-cmp + H+  (periplasm)
   Genes: WP_043344236.1

4. 3'-nucleotidase (CMP) (periplasm), EC 3.1.3.6
   3'-cmp + H2O -> Cytidine + Phosphate  (periplasm)
   Genes: WP_043344236.1

5. 2',3'-cyclic-nucleotide phosphodiesterase (AMP) (periplasm), EC 3.1.4.16
   2',3'-Cyclic AMP + H2O -> 3'-AMP + H+  (periplasm)
   Genes: WP_043344236.1

6. 3'-nucleotidase (AMP) (periplasm), EC 3.1.3.6
   3'-AMP + H2O -> Adenosine + Phosphate  (periplasm)
   Genes: WP_043344236.1

7. 2',3'-cyclic-nucleotide phosphodiesterase (GMP) (periplasm), EC 3.1.4.16
   2',3'-Cyclic GMP + H2O -> 3'-GMP + H+  (periplasm)
   Genes: WP_043344236.1

8. 3'-nucleotidase (GMP) (periplasm), EC 3.1.3.6
   3'-GMP + H2O -> Guanosine + Phosphate  (periplasm)
   Genes: WP_043344236.1

9. Adenylate kinase, EC 2.7.4.3
   AMP + ATP <-> 2 ADP  (cytosol)
   Genes: WP_043344041.1

10. Adentylate kinase (GTP), EC 2.7.4.4
   AMP + GTP <-> ADP + GDP  (cytosol)
   Genes: WP_043344041.1

11. Adenylate cyclase, EC 4.6.1.1
   ATP -> CAMP + Diphosphate  (cytosol)
   Genes: WP_043349041.1 or WP_043349207.1 or WP_052495153.1

12. 3',5'-cyclic-nucleotide phosphodiesterase, EC 3.1.4.53
   CAMP + H2O -> AMP + H+  (cytosol)
   Genes: WP_043354723.1 or WP_052495134.1 or WP_082054848.1 or WP_082055160.1

13. AMP nucleosidase, EC 3.2.2.4
   AMP + H2O -> Adenine + Alpha-D-Ribose 5-phosphate  (cytosol)
   Genes: WP_043352751.1

14. Adenine deaminase, EC 3.5.4.2
   Adenine + H+ + H2O -> Hypoxanthine + Ammonium  (cytosol)
   Genes: WP_043352324.1 or WP_043354475.1

15. Hypoxanthine dehydrogenase, EC 1.17.1.4
   H2O + Hypoxanthine + NAD+ -> H+ + NADH + Xanthine  (cytosol)
   Genes: WP_043343544.1 or WP_043352897.1 or WP_043354373.1 or (WP_043344680.1 and WP_043344683.1) or (WP_043353294.1 and WP_043354180.1 and WP_043354373.1)

16. Xanthine dehydrogenase, EC 1.17.1.4
   H2O + NAD+ + Xanthine -> H+ + NADH + Urate  (cytosol)
   Genes: WP_043343544.1 or WP_043349681.1 or WP_043352897.1 or WP_043354373.1 or (WP_043344680.1 and WP_043344683.1) or (WP_043353294.1 and WP_043354180.1 and WP_043354373.1)

17. Xanthine phosphoribosyltransferase, EC 2.4.2.8
   5-Phospho-alpha-D-ribose 1-diphosphate + Xanthine -> Diphosphate + Xanthosine 5'-phosphate  (cytosol)
   Genes: WP_043347431.1

18. 5'-nucleotidase (XMP), EC 3.1.3.5
   H2O + Xanthosine 5'-phosphate -> Phosphate + Xanthosine  (cytosol)
   Genes: WP_043347480.1 or WP_052495113.1

19. Hypoxanthine phosphoribosyltransferase (Hypoxanthine), EC 2.4.2.8
   Hypoxanthine + 5-Phospho-alpha-D-ribose 1-diphosphate -> IMP + Diphosphate  (cytosol)
   Genes: WP_017224402.1 or WP_043347431.1

20. 5'-nucleotidase (IMP), EC 3.1.3.5
   H2O + IMP -> Inosine + Phosphate  (cytosol)
   Genes: WP_043347480.1 or WP_052495113.1

21. Insosine kinase, EC 2.7.1.73
   ATP + Inosine -> ADP + H+ + IMP  (cytosol)

22. Purine-nucleoside phosphorylase (Deoxyinosine), EC 2.4.2.4
   Deoxyinosine + Phosphate <-> 2-Deoxy-D-ribose 1-phosphate + Hypoxanthine  (cytosol)

23. Deoxyuridine phosphorylase, EC 2.4.2.4
   Deoxyuridine + Phosphate <-> 2-Deoxy-D-ribose 1-phosphate + Uracil  (cytosol)
   Genes: WP_043346874.1

24. Purine-nucleoside phosphorylase (Deoxyguanosine), EC 2.4.2.4
   Deoxyguanosine + Phosphate <-> 2-Deoxy-D-ribose 1-phosphate + Guanine  (cytosol)

25. Thymidine phosphorylase, EC 2.4.2.4
   Phosphate + Thymidine <-> 2-Deoxy-D-ribose 1-phosphate + Thymine  (cytosol)
   Genes: WP_043346874.1

26. Guanine deaminase, EC 3.5.4.3
   Guanine + H+ + H2O -> Ammonium + Xanthine  (cytosol)
   Genes: WP_043344675.1 or WP_052495049.1

27. Guanine phosphoribosyltransferase, EC 2.4.2.8
   Guanine + 5-Phospho-alpha-D-ribose 1-diphosphate -> GMP + Diphosphate  (cytosol)
   Genes: WP_017224402.1 or WP_043347431.1

28. Guanylate kinase (GMP:ATP), EC 2.7.4.8
   ATP + GMP <-> ADP + GDP  (cytosol)
   Genes: WP_043344606.1

29. 5'-nucleotidase (GMP), EC 3.1.3.5
   GMP + H2O -> Guanosine + Phosphate  (cytosol)
   Genes: WP_043347480.1 or WP_052495113.1

30. Guanosine kinase, EC 2.7.1.73
   ATP + Guanosine -> ADP + GMP + H+  (cytosol)

31. Pyrimidine-nucleoside phosphorylase (uracil), EC 2.4.2.3
   Phosphate + Uridine <-> Alpha-D-Ribose 1-phosphate + Uracil  (cytosol)

32. Pyrimidine oxygenase
   H+ + NADH + O2 + Uracil -> NAD+ + Ureidoacrylate peracid  (cytosol)
   Genes: (WP_043347052.1 and WP_043358295.1) or (WP_043356058.1 and WP_043358295.1)

33. Peroxyureidoacrylate hydrolase, EC 3.5.1.110
   H2O + Ureidoacrylate peracid -> Carbamate + H+ + Peroxyaminoacrylate  (cytosol)
   Genes: WP_052494985.1

34. Carbamate deaminase, EC 4.2.1.104
   Carbamate + 2 H+ -> CO2 + Ammonium  (cytosol)
   Genes: none (spontaneous)

35. Peroxyaminoacrylate reductase
   NADH + Peroxyaminoacrylate -> 3-Aminoacrylate + H2O + NAD+  (cytosol)
   Genes: WP_043344628.1 or WP_043356503.1

36. 3-aminoacrylate hydrolase, EC 3.5.1.-
   3-Aminoacrylate + H+ + H2O -> Malonate semialdehyde + Ammonium  (cytosol)
   Genes: WP_043343218.1 or WP_043351312.1 or WP_043352888.1

37. Uracil phosphoribosyltransferase, EC 2.4.2.9
   5-Phospho-alpha-D-ribose 1-diphosphate + Uracil -> Diphosphate + UMP  (cytosol)
   Genes: WP_043348715.1 or WP_043358238.1

38. 5'-nucleotidase (UMP), EC 3.1.3.5
   H2O + UMP -> Phosphate + Uridine  (cytosol)
   Genes: WP_043347480.1 or WP_052495113.1

39. UMP kinase, EC 2.7.4.4
   ATP + UMP <-> ADP + UDP  (cytosol)
   Genes: WP_043344483.1 or WP_043346948.1

40. Adenine phosphoribosyltransferase, EC 2.4.2.8
   Adenine + 5-Phospho-alpha-D-ribose 1-diphosphate -> AMP + Diphosphate  (cytosol)
   Genes: WP_043343457.1

41. Ap4A synthetase, EC 2.7.7
   2 ATP + H+ -> P1,P4-Bis(5'-adenosyl) tetraphosphate + Diphosphate  (cytosol)
   Genes: WP_043344898.1

42. Ap4A hydrolase, EC 3.6.1.41
   P1,P4-Bis(5'-adenosyl) tetraphosphate + H2O -> 2 ADP + 2 H+  (cytosol)
   Genes: WP_043345115.1 or WP_043348705.1 or WP_082054780.1

43. ATP amine hydrolysis (spontaneous), EC 3.5.4.18
   ATP + H+ + H2O -> ITP + Ammonium  (cytosol)
   Genes: none (spontaneous)

44. Adentylate kinase (ITP)
   AMP + ITP <-> ADP + IDP  (cytosol)
   Genes: WP_043344041.1

45. Nucleoside-triphosphatase (ITP), EC 3.6.1.5
   H2O + ITP -> H+ + IDP + Phosphate  (cytosol)
   Genes: WP_043348197.1

46. Nucleoside triphosphate pyrophosphorylase (itp), EC 3.6.1.8
   H2O + ITP -> H+ + IMP + Diphosphate  (cytosol)
   Genes: WP_043344597.1

47. Cytosine deaminase, EC 3.5.4.1
   Cytosine + H+ + H2O -> Ammonium + Uracil  (cytosol)
   Genes: WP_043355596.1 or WP_082054877.1

48. Cytidylate kinase (CMP), EC 2.7.4.25
   ATP + CMP <-> ADP + CDP  (cytosol)
   Genes: WP_043344483.1

49. Nucleoside-diphosphate kinase (ATP:CDP), EC 2.7.4.6
   ATP + CDP <-> ADP + CTP  (cytosol)
   Genes: WP_006157747.1 or WP_043344041.1

50. Nucleoside-triphosphatase (CTP), EC 3.6.1.5
   CTP + H2O -> CDP + H+ + Phosphate  (cytosol)
   Genes: WP_043348197.1

51. Ribonucleoside-diphosphate reductase (CDP), EC 1.17.4.1
   CDP + Reduced thioredoxin -> DCDP + H2O + Oxidized thioredoxin  (cytosol)
   Genes: WP_010814265.1 or WP_043347524.1 or (WP_043349692.1 and WP_043349696.1)

52. Cytidylate kinase (dCMP), EC 2.7.4.25
   ATP + DCMP <-> ADP + DCDP  (cytosol)
   Genes: WP_043344483.1

53. Nucleoside-diphosphate kinase (ATP:dCDP), EC 2.7.4.6
   ATP + DCDP <-> ADP + DCTP  (cytosol)
   Genes: WP_006157747.1 or WP_043344041.1

54. DCTP deaminase, EC 3.5.4.13
   DCTP + H+ + H2O -> DUTP + Ammonium  (cytosol)
   Genes: WP_017230746.1

55. DUTP diphosphatase, EC 3.6.1.23
   DUTP + H2O -> DUMP + H+ + Diphosphate  (cytosol)
   Genes: WP_043349318.1

56. 5'-nucleotidase (dUMP), EC 3.1.3.89
   DUMP + H2O -> Deoxyuridine + Phosphate  (cytosol)
   Genes: WP_043347480.1 or WP_052495113.1

57. Deoxyuridine kinase (ATP:Deoxyuridine), EC 2.7.1.21
   ATP + Deoxyuridine -> ADP + DUMP + H+  (cytosol)

58. Thymidylate synthase, EC 2.1.1.45
   DUMP + 5,10-Methylenetetrahydrofolate -> 7,8-Dihydrofolate + DTMP  (cytosol)
   Genes: WP_043348176.1 or WP_043354112.1

59. DTMP kinase, EC 2.7.4.9
   ATP + DTMP <-> ADP + DTDP  (cytosol)
   Genes: WP_043346554.1

60. Nucleoside-diphosphate kinase (ATP:dTDP), EC 2.7.4.6
   ATP + DTDP <-> ADP + DTTP  (cytosol)
   Genes: WP_006157747.1 or WP_043344041.1

61. 5'-nucleotidase (dTMP), EC 3.1.3.89
   DTMP + H2O -> Phosphate + Thymidine  (cytosol)
   Genes: WP_043347480.1 or WP_052495113.1

62. Uridylate kinase (dUMP), EC 2.7.4.9
   ATP + DUMP <-> ADP + DUDP  (cytosol)
   Genes: WP_043346948.1

63. Nucleoside-diphosphate kinase (ATP:dUDP), EC 2.7.4.6
   ATP + DUDP <-> ADP + DUTP  (cytosol)
   Genes: WP_006157747.1 or WP_043344041.1

64. Nucleoside triphosphate pyrophosphorylase (dctp), EC 3.6.1.65
   DCTP + H2O -> DCMP + H+ + Diphosphate  (cytosol)
   Genes: WP_043349769.1

65. 5'-nucleotidase (dCMP), EC 3.1.3.89
   DCMP + H2O -> Deoxycytidine + Phosphate  (cytosol)
   Genes: WP_043347480.1 or WP_052495113.1

66. Nucleoside triphosphate pyrophosphorylase (ctp), EC 3.6.1.8
   CTP + H2O -> CMP + H+ + Diphosphate  (cytosol)
   Genes: WP_043349769.1

67. Ribonucleoside triphosphate reductase  CTP, EC 1.17.4.2
   CTP + Reduced thioredoxin -> DCTP + H2O + Oxidized thioredoxin  (cytosol)
   Genes: WP_052494540.1

68. Ribonucleoside-triphosphate reductase (CTP) (flavodoxin)
   CTP + Flavodoxin (reduced) - obsolete -> DCTP + H2O + Flavodoxin (oxidized) - obsolete  (cytosol)

69. Diguanylate cyclase
   2 GTP -> 2 Diphosphate + Cyclic diguanosine monophosphate  (cytosol)
   Genes: WP_043342645.1 or WP_043344613.1 or WP_043346198.1 or WP_043346203.1 or WP_043347491.1 or WP_043347560.1 or WP_043349805.1 or WP_043349809.1 or WP_043352848.1 or WP_043358252.1 or WP_052494873.1 or WP_052495095.1 or WP_052495181.1 or WP_082055011.1 or WP_082055180.1

70. GTP amine hydrolysis (spontaneous)
   GTP + H+ + H2O -> Ammonium + XTP  (cytosol)
   Genes: none (spontaneous)

71. Nucleoside triphosphate pyrophosphorylase (xtp), EC 3.6.1.66
   H2O + XTP -> H+ + Diphosphate + Xanthosine 5'-phosphate  (cytosol)
   Genes: WP_043344597.1

72. Guanylate cyclase, EC 4.6.1.2
   GTP -> 3',5'-Cyclic GMP + Diphosphate  (cytosol)
   Genes: WP_052495153.1

73. 3',5'-cyclic-nucleotide phosphodiesterase, EC 3.1.4.35
   3',5'-Cyclic GMP + H2O -> GMP + H+  (cytosol)
   Genes: WP_043354723.1 or WP_052495134.1 or WP_082054848.1 or WP_082055160.1

74. Linear diguanylate phosphodiesterase
   H2O + 5-Phosphoguanylyl(3->5)guanosine -> 2 GMP + H+  (cytosol)

75. Nucleoside-diphosphate kinase (ATP:GDP), EC 2.7.4.6
   ATP + GDP <-> ADP + GTP  (cytosol)
   Genes: WP_006157747.1 or WP_043344041.1

76. Nucleoside-diphosphate kinase (ATP:UDP), EC 2.7.4.6
   ATP + UDP <-> ADP + UTP  (cytosol)
   Genes: WP_006157747.1 or WP_043344041.1

77. Ribonucleoside triphosphate reductase  UTP, EC 1.17.4.2
   Reduced thioredoxin + UTP -> DUTP + H2O + Oxidized thioredoxin  (cytosol)
   Genes: WP_052494540.1

78. Nicotinate-nucleotide adenylyltransferase, EC 2.7.7.18
   ATP + H+ + Nicotinate D-ribonucleotide <-> Deamino-NAD+ + Diphosphate  (cytosol)
   Genes: WP_052494407.1 or WP_052494754.1

79. 5'-nucleotidase (dIMP)
   DIMP + H2O -> Deoxyinosine + Phosphate  (cytosol)
   Genes: WP_043347480.1 or WP_052495113.1

80. 5'-nucleotidase (CMP), EC 3.1.3.91
   CMP + H2O -> Cytidine + Phosphate  (cytosol)
   Genes: WP_043347480.1 or WP_052495113.1

81. 5'-nucleotidase (AMP), EC 3.1.3.5
   AMP + H2O -> Adenosine + Phosphate  (cytosol)
   Genes: WP_043347480.1 or WP_052495113.1

82. Adenosine deaminase, EC 3.5.4.4
   Adenosine + H+ + H2O -> Inosine + Ammonium  (cytosol)
   Genes: WP_043344677.1

83. Adenosine kinase, EC 2.7.1.74
   Adenosine + ATP -> ADP + AMP + H+  (cytosol)
   Genes: WP_043344041.1 or WP_043349620.1

84. Nucleoside-triphosphatase (GTP), EC 3.6.5.6
   GTP + H2O -> GDP + H+ + Phosphate  (cytosol)
   Genes: WP_043348197.1

85. Nucleoside triphosphate pyrophosphorylase (gtp), EC 3.6.1.8
   GTP + H2O -> GMP + H+ + Diphosphate  (cytosol)
   Genes: WP_043349769.1

86. Ribonucleoside-diphosphate reductase (ADP), EC 1.17.4.1
   ADP + Reduced thioredoxin -> DADP + H2O + Oxidized thioredoxin  (cytosol)
   Genes: WP_010814265.1 or WP_043347524.1 or (WP_043349692.1 and WP_043349696.1)

87. Deoxyadenylate kinase, EC 2.7.4.3
   ATP + DAMP <-> ADP + DADP  (cytosol)
   Genes: WP_043343177.1 or WP_043344041.1

88. Nucleoside-diphosphate kinase (ATP:dADP), EC 2.7.4.6
   ATP + DADP <-> ADP + DATP  (cytosol)
   Genes: WP_006157747.1 or WP_043344041.1

89. Nucleoside triphosphate pyrophosphorylase (datp), EC 3.6.1.19
   DATP + H2O -> DAMP + H+ + Diphosphate  (cytosol)
   Genes: WP_043351230.1

90. 5'-nucleotidase (dAMP), EC 3.1.3.89
   DAMP + H2O -> Deoxyadenosine + Phosphate  (cytosol)
   Genes: WP_043347480.1 or WP_052495113.1

91. Deoxyadenosine deaminase, EC 3.5.4.4
   Deoxyadenosine + H+ + H2O -> Deoxyinosine + Ammonium  (cytosol)
   Genes: WP_043344677.1

92. Ribonucleoside-diphosphate reductase (GDP), EC 1.17.4.1
   GDP + Reduced thioredoxin -> DGDP + H2O + Oxidized thioredoxin  (cytosol)
   Genes: WP_010814265.1 or WP_043347524.1 or (WP_043349692.1 and WP_043349696.1)

93. Deoxyguanylate kinase (dGMP:ATP), EC 2.7.4.8
   ATP + DGMP <-> ADP + DGDP  (cytosol)
   Genes: WP_043344606.1

94. Nucleoside-diphosphate kinase (ATP:dGDP), EC 2.7.4.6
   ATP + DGDP <-> ADP + DGTP  (cytosol)
   Genes: WP_006157747.1 or WP_043344041.1

95. Nucleoside triphosphate pyrophosphorylase (dgtp), EC 3.6.1.19
   DGTP + H2O -> DGMP + H+ + Diphosphate  (cytosol)
   Genes: WP_043349769.1

96. 5'-nucleotidase (dGMP), EC 3.1.3.89
   DGMP + H2O -> Deoxyguanosine + Phosphate  (cytosol)
   Genes: WP_043347480.1 or WP_052495113.1

97. Nucleoside triphosphate tripolyhydrolase, EC 3.1.5.1
   DGTP + H2O -> Deoxyguanosine + Inorganic triphosphate  (cytosol)
   Genes: WP_043350276.1

98. Ribonucleoside-diphosphate reductase (UDP), EC 1.17.4.1
   Reduced thioredoxin + UDP -> DUDP + H2O + Oxidized thioredoxin  (cytosol)
   Genes: WP_010814265.1 or WP_043347524.1 or (WP_043349692.1 and WP_043349696.1)

99. Ribonucleoside triphosphate reductase  ATP, EC 1.17.4.2
   ATP + Reduced thioredoxin -> DATP + H2O + Oxidized thioredoxin  (cytosol)
   Genes: WP_052494540.1

100. Ribonucleoside triphosphate reductase  GTP, EC 1.17.4.2
   GTP + Reduced thioredoxin -> DGTP + H2O + Oxidized thioredoxin  (cytosol)
   Genes: WP_052494540.1

Subsystem: Nucleotide Salvage Pathway